L-proline biosynthesis I in Pseudomonas mandelii
Subsystem of Pseudomonas_mandelii (AuReMe/HoloInteract), a genome-scale metabolic model of Pseudomonas mandelii. It holds 4 reactions and 3 genes.

1. glutamate 5-kinase (GLUTKIN-RXN)
   L-glutamate + ATP -> γ-L-glutamyl 5-phosphate + ADP  (cytosol)
   Genes: K3369_RS27080

2. glutamate-5-semialdehyde dehydrogenase (GLUTSEMIALDEHYDROG-RXN)
   γ-L-glutamyl 5-phosphate + NADPH + H+ -> L-glutamate-5-semialdehyde + phosphate + NADP+  (cytosol)
   Genes: K3369_RS27660

3. L-glutamate 5-semialdehyde dehydratase (spontaneous) (SPONTPRO-RXN)
   H+ + H2O + (S)-1-pyrroline-5-carboxylate <-> L-glutamate-5-semialdehyde  (cytosol)

4. pyrroline-5-carboxylate reductase (PYRROLINECARBREDUCT-RXN)
   (S)-1-pyrroline-5-carboxylate + NAD(P)H + 2 H+ -> L-proline + NAD(P)+  (cytosol)
   Genes: K3369_RS29705